Reactions with no subsystem in Bifidobacterium animalis subsp. lactis DSM 10140
Subsystem of KBase model GCF_000022965.1, a genome-scale metabolic model of Bifidobacterium animalis subsp. lactis DSM 10140. It holds 167 reactions and 140 genes.

- ATP + CoA + fa6 → PPi + AMP + fa6coa in the cytosol. FACOAL160(ISO) (EC 6.2.1.3), encoded by BALAT_RS03360 and BALAT_RS03805 and BALAT_RS06960.
- fa6coa + 1-isohexadecanoyl-sn-glycerol 3-phosphate → CoA + H+ + 1,2-diisohexadecanoyl-sn-glycerol 3-phosphate in the cytosol. isohexadecanoyl-1-acylglycerol-3-phosphate O-acyltransferase (EC 2.3.1.51), encoded by BALAT_RS05475 and BALAT_RS01225.
- CTP + 1,2-diisohexadecanoyl-sn-glycerol 3-phosphate ⇌ PPi + H+ + CDP-1,2-diisohexadecanoylglycerol in the cytosol. isohexadecanoyl-phosphatidate cytidylyltransferase (EC 2.7.7.41), encoded by BALAT_RS03835.
- Glycerol-3-phosphate + CDP-1,2-diisohexadecanoylglycerol ⇌ CMP + Diisohexadecanoylphosphatidylglycerophosphate in the cytosol. isohexadecanoyl-CDPdiacylglycerol:sn-glycerol-3-phosphate 3-phosphatidyltransferase (EC 2.7.8.5), encoded by BALAT_RS03915 and BALAT_RS04070 and pgsA.
- 24 UDP-N-acetylglucosamine + Anteisoheptadecanoyllipoteichoic acid (n=24), linked, unsubstituted ⇌ 24 UDP + Anteisoheptadecanoyllipoteichoic acid (n=24), linked, N-acetyl-D-glucosamine in the cytosol. anteisoheptadecanoyl-lipoteichoic acid synthesis (n=24), linked, N-acetylglucosamine substituted (EC 2.7.8.-), encoded by BALAT_RS02625.
- Citrate ⇌ Isocitrate in the cytosol. citrate hydroxymutase (EC 4.2.1.3), encoded by acnA.
- NAD + (S,S)-2,3-Butanediol ⇌ NADH + H+ + (S)-Acetoin in the cytosol. (S,S)-Butane-2,3-diol:NAD+ oxidoreductase, encoded by BALAT_RS03590.
- → DNA replication in the cytosol. DNA replication, encoded by topA and BALAT_RS02660 and BALAT_RS06330 and dnaX and dnaE and BALAT_RS03135 and dnaA and gyrA and BALAT_RS05450 and ligA and BALAT_RS05415 and dnaN and BALAT_RS01110 and BALAT_RS04670 and gyrB and dnaG and BALAT_RS07400.
- 35.5403 H2O + 40.1102 ATP + 0.00309647 NAD + 0.00309647 NADP + 0.00309647 CoA + 0.00309647 FAD + 0.00309647 Pyridoxal phosphate + 0.00309647 S-Adenosyl-L-methionine + 0.219088 L-Glutamate + 0.00309647 Heme + 0.00309647 Mn2+ + 0.50987 Glycine + 0.00309647 Zn2+ + 0.427934 L-Alanine + 0.135407 GTP + 0.285438 L-Lysine + 0.200831 L-Aspartate + 0.00309647 GSH + 0.00309647 Sulfate + 0.246697 L-Arginine + 0.0841036 CTP + 0.219088 L-Glutamine + 0.179456 L-Serine + 0.00309647 TPP + 0.00309647 Cu2+ + 0.127801 L-Methionine + 0.0908319 UTP + 0.00309647 Ca2+ + 0.0472019 L-Tryptophan + 0.154519 L-Phenylalanine + 0.120677 L-Tyrosine + 0.0761465 L-Cysteine + 0.00309647 Tetrahydrofolate + 0.00309647 Cl- + 0.375389 L-Leucine + 0.012655 dATP + 0.00309647 Putrescine + 0.0792636 L-Histidine + 0.184355 L-Proline + 0.200831 L-Asparagine + 0.00309647 Co2+ + 0.352233 L-Valine + 0.211073 L-Threonine + 0.00309647 Calomide + 0.00309647 10-Formyltetrahydrofolate + 0.00309647 K+ + 0.00309647 Riboflavin + 0.0193829 dGTP + 0.00309647 Mg + 0.00309647 Spermidine + 0.241799 L-Isoleucine + 0.00309647 5-Methyltetrahydrofolate + 0.0193829 dCTP + 0.012655 TTP + 0.00309647 Siroheme + 0.0250106 Bactoprenyl diphosphate + 0.00309647 Fe2+ + 0.00309647 fe3 + 0.00309647 ACP + 0.00309647 2-Demethylmenaquinone 8 + 0.0250106 core oligosaccharide lipid A + 0.00309647 Menaquinone 8 + 0.010648 phosphatidylethanolamine dioctadecanoyl + 0.010648 Phosphatidylglycerol dioctadecanoyl + 0.00309647 Ubiquinone-8 + 0.0250106 Peptidoglycan polymer (n subunits) + 0.010648 Diisoheptadecanoylphosphatidylethanolamine + 0.010648 Dianteisoheptadecanoylphosphatidylethanolamine + 0.010648 Diisoheptadecanoylphosphatidylglycerol + 0.010648 Dianteisoheptadecanoylphosphatidylglycerol + 0.010648 Stearoylcardiolipin (B. subtilis) + 0.010648 Isoheptadecanoylcardiolipin (B. subtilis) + 0.010648 Anteisoheptadecanoylcardiolipin (B. subtilis) + Protein biosynthesis + DNA replication + RNA transcription → 40 ADP + 39.9969 Phosphate + 0.484594 PPi + 40 H+ + 0.00309647 Dimethylbenzimidazole + 0.00309647 Cobinamide + Biomass + 0.00309647 apo-ACP + 0.0250106 Peptidoglycan polymer (n-1 subunits) in the cytosol. GramNegativeBiomass auto biomass, no gene assigned.
- Prenol-45n teichoic acid-glucose substituted + Peptidoglycan polymer (n-1 subunits) ⇌ H+ + Undecaprenylphosphate + glycerol teichoic acid (n=45), linked, glucose substituted in the cytosol. Teichoic acid (glucose substituted) export (EC 3.6.3.40), encoded by BALAT_RS05570.
- Prenol-45n teichoic acid + Peptidoglycan polymer (n-1 subunits) ⇌ H+ + Undecaprenylphosphate + glycerol teichoic acid (n=45), linked, unsubstituted in the cytosol. Teichoic acid (unsubstituted) export (EC 3.6.3.40), encoded by BALAT_RS05570.
- Prenol-45n teichoic acid-alanine substituted + Peptidoglycan polymer (n-1 subunits) ⇌ H+ + Undecaprenylphosphate + glycerol teichoic acid (n=45), linked, D-ala substituted in the cytosol. Teichoic acid (D-alanine substituted) export (EC 3.6.3.40), encoded by BALAT_RS05570.
- Undecaprenyl-diphospho-N-acetylmuramoyl--N-acetylglucosamine-L-ala-D-glu-meso-2-6-diaminopimeloyl-D-ala-D-ala + Peptidoglycan polymer (n-1 subunits) ⇌ Bactoprenyl diphosphate + Peptidoglycan polymer (n subunits) in the cytosol. Peptidoglycan subunit synthesis, encoded by BALAT_RS06720 and BALAT_RS01085.
- H2O + gly-asp-L ⇌ Glycine + L-Aspartate in the cytosol. aminopeptidase (EC 3.4.13.18), encoded by map or pepN.
- H2O + Gly-Phe ⇌ Glycine + L-Phenylalanine in the cytosol. Gly-Phe aminopeptidase (EC 3.4.11.2), encoded by map or pepN.
- H2O + L-alanylglycine ⇌ Glycine + L-Alanine in the cytosol. aminopeptidase (EC 3.4.13.18), encoded by map or pepN.
- H2O + Gly-Tyr ⇌ Glycine + L-Tyrosine in the cytosol. Gly-Try aminopeptidase (EC 3.4.11.2), encoded by map or pepN.
- H2O + Gly-Gln ⇌ Glycine + L-Glutamine in the cytosol. aminopeptidase (EC 3.4.13.18), encoded by map or pepN.
- H2O + Gly-Cys ⇌ Glycine + L-Cysteine in the cytosol. Gly-Cys aminopeptidase (EC 3.4.11.2), encoded by map or pepN.
- H2O + gly-glu-L ⇌ L-Glutamate + Glycine in the cytosol. methionyl aminopeptidase, encoded by map or pepN.
- ATP + L-Glutamate + 10-Formyltetrahydrofolate → ADP + Phosphate + H+ + 10-Formyl-THF-L-glutamate in the cytosol. 10-Formyltetrahydrofolate:L-glutamate ligase (ADP-forming) (EC 6.3.2.12, 6.3.2.17), encoded by BALAT_RS05790.
- H2O + ala-L-glu-L ⇌ L-Glutamate + L-Alanine in the cytosol. methionyl aminopeptidase, encoded by map or pepN.
- 2-Oxoglutarate + 4-Hydroxy-L-glutamate ⇌ L-Glutamate + 4-Hydroxy-2-oxoglutarate in the cytosol. 4-Hydroxy-L-glutamate:2-oxoglutarate aminotransferase (EC 2.6.1.23), encoded by BALAT_RS06300 and BALAT_RS01525 and BALAT_RS04690.
- H2O + ala-L-Thr-L ⇌ L-Alanine + L-Threonine in the cytosol. methionyl aminopeptidase, encoded by map or pepN.
- H2O + Ala-Gln ⇌ L-Alanine + L-Glutamine in the cytosol. aminopeptidase (EC 3.4.13.18), encoded by map or pepN.
- H2O + ala-L-asp-L ⇌ L-Alanine + L-Aspartate in the cytosol. aminopeptidase (EC 3.4.13.18), encoded by map or pepN.
- H2O + Ala-His ⇌ L-Alanine + L-Histidine in the cytosol. aminopeptidase (EC 3.4.13.18), encoded by map or pepN.
- H2O + H+ + met-L-ala-L ⇌ L-Alanine + L-Methionine in the cytosol. methionyl aminopeptidase, encoded by map or pepN.
- H2O + Gly-Met ⇌ Glycine + L-Methionine in the cytosol. aminopeptidase (EC 3.4.13.18), encoded by map or pepN.
- H2O + Gly-Leu ⇌ Glycine + L-Leucine in the cytosol. Gly-Leu aminopeptidase (EC 3.4.11.2), encoded by map or pepN.
- H2O + gly-asn-L ⇌ Glycine + L-Asparagine in the cytosol. methionyl aminopeptidase, encoded by map or pepN.
- NAD + TTP ⇌ NADP + H+ + dTDP in the cytosol. NAD kinase (dTTP) (EC 2.7.1.23), encoded by BALAT_RS03630.
- 24 UDP-N-acetylglucosamine + Palmitoyllipoteichoic acid (n=24), linked, unsubstituted ⇌ 24 UDP + Palmitoyllipoteichoic acid (n=24), linked, N-acetyl-D-glucosamine in the cytosol. palmitoyl-lipoteichoic acid synthesis (n=24), linked, N-acetylglucosamine substituted (EC 2.7.8.-), encoded by BALAT_RS02625.
- H2O + gly-pro-L → Glycine + L-Proline in the cytosol. methionyl aminopeptidase, encoded by map or pepN.
- ATP + CoA + fa4 → PPi + AMP + fa4coa in the cytosol. FACOAL150(anteiso) (EC 6.2.1.3), encoded by BALAT_RS03805 and BALAT_RS03360 and BALAT_RS06960.
- fa4coa + 1-anteisopentadecanoyl-sn-glycerol 3-phosphate → CoA + H+ + 1,2-dianteisopentadecanoyl-sn-glycerol 3-phosphate in the cytosol. anteisopentadecanoyl-1-acylglycerol-3-phosphate O-acyltransferase (EC 2.3.1.51), encoded by BALAT_RS05475 and BALAT_RS01225.
- CTP + 1,2-dianteisopentadecanoyl-sn-glycerol 3-phosphate ⇌ PPi + H+ + CDP-1,2-dianteisopentadecanoylglycerol in the cytosol. anteisopentadecanoyl-phosphatidate cytidylyltransferase (EC 2.7.7.41), encoded by BALAT_RS03835.
- Glycerol-3-phosphate + CDP-1,2-dianteisopentadecanoylglycerol ⇌ CMP + Dianteisopentadecanoylphosphatidylglycerophosphate in the cytosol. anteisopentadecanoyl-CDPdiacylglycerol:sn-glycerol-3-phosphate 3-phosphatidyltransferase (EC 2.7.8.5), encoded by BALAT_RS03915 and BALAT_RS04070 and pgsA.
- 24 UDP-N-acetylglucosamine + Anteisopentadecanoyllipoteichoic acid (n=24), linked, unsubstituted ⇌ 24 UDP + Anteisopentadecanoyllipoteichoic acid (n=24), linked, N-acetyl-D-glucosamine in the cytosol. anteisopentadecanoyl-lipoteichoic acid synthesis (n=24), linked, N-acetylglucosamine substituted (EC 2.7.8.-), encoded by BALAT_RS02625.
- H+ + strcoa + 1-octadecanoyl-sn-glycerol 3-phosphate → CoA + 1,2-dioctadecanoyl-sn-glycerol 3-phosphate in the cytosol. stearoyl-1-acylglycerol-3-phosphate O-acyltransferase (EC 2.3.1.51), encoded by BALAT_RS05475 and BALAT_RS01225.
- ATP + H2CO3 + AIR → ADP + Phosphate + H+ + 5'-Phosphoribosyl-4-carboxy-5-aminoimidazole in the cytosol. NCAIR synthetase and NCAIR mutase, encoded by purE and purK.
- Acetyl-CoA + Carboxybiotin-carboxyl-carrier protein → Malonyl-CoA + Holo-[carboxylase] in the cytosol. Acetyl-CoA:carbon-dioxide ligase (ADP-forming) (EC 6.4.1.2), encoded by BALAT_RS01575.
- H+ + dATP + GMP ⇌ GDP + dADP in the cytosol. guanylate kinase (GMP:dATP), encoded by gmk.
- H2O + Brachiose → 2 D-Glucose in the cytosol. Isomaltose 6-alpha-D-glucanohydrolase (EC 3.2.1.10), encoded by BALAT_RS07850.
- D-Glucose ⇌ D-Fructose in the cytosol. D-glucose aldose-ketose-isomerase (EC 5.3.1.5), encoded by xylA.
- ATP + D-Fructose ⇌ ADP + H+ + D-fructose-6-phosphate in the cytosol. ATP:D-fructose 6-phosphotransferase (EC 2.7.1.1, 2.7.1.4), encoded by BALAT_RS05825.
- D-mannose-6-phosphate ⇌ D-fructose-6-phosphate in the cytosol. D-mannose-6-phosphate aldose-ketose-isomerase (EC 5.3.1.8), encoded by manA.
- D-glucose-6-phosphate ⇌ D-fructose-6-phosphate in the cytosol. D-glucose-6-phosphate aldose-ketose-isomerase (EC 5.3.1.9), encoded by pgi.
- H2O + alpha-Methyl-D-glucoside ⇌ D-Glucose + Methanol in the cytosol. beta-glucosidase (methyl-alpha-D-glucoside) (EC 3.2.1.21), encoded by BALAT_RS00755 and BALAT_RS00230.
- H2O + beta-Methylglucoside ⇌ D-Glucose + Methanol in the cytosol. beta-glucosidase (EC 3.2.1.21), encoded by BALAT_RS00755 and BALAT_RS00230.
- → RNA transcription in the cytosol. RNA transcription, encoded by BALAT_RS05455 and BALAT_RS02030 and rpoB and trmD and BALAT_RS06650 and BALAT_RS07975 and rnpA and rnc and nusA.
- 2 H2O + Arabinan → 3 L-Arabinose in the cytosol. alpha-N-arabinofuranosidase (EC 3.2.1.55), encoded by arfA.
- H2O + Ala-Leu → L-Alanine + L-Leucine in the cytosol. aminopeptidase (EC 3.4.13.18), encoded by map or pepN.
- ATP + CoA + fa12 → PPi + AMP + fa12coa in the cytosol. FACOAL170(anteiso) (EC 6.2.1.3), encoded by BALAT_RS03360 and BALAT_RS06960 and BALAT_RS03805.
- fa12coa + 1-anteisoheptadecanoyl-sn-glycerol 3-phosphate → CoA + H+ + 1,2-dianteisoheptadecanoyl-sn-glycerol 3-phosphate in the cytosol. anteisoheptadecanoyl-1-acylglycerol-3-phosphate O-acyltransferase (EC 2.3.1.51), encoded by BALAT_RS05475 and BALAT_RS01225.
- CTP + 1,2-dianteisoheptadecanoyl-sn-glycerol 3-phosphate ⇌ PPi + H+ + CDP-1,2-dianteisoheptadecanoylglycerol in the cytosol. anteisoheptadecanoyl-phosphatidate cytidylyltransferase (EC 2.7.7.41), encoded by BALAT_RS03835.
- Glycerol-3-phosphate + CDP-1,2-dianteisoheptadecanoylglycerol ⇌ CMP + Dianteisoheptadecanoylphosphatidylglycerophosphate in the cytosol. anteisoheptadecanoyl-CDPdiacylglycerol:sn-glycerol-3-phosphate 3-phosphatidyltransferase (EC 2.7.8.5), encoded by BALAT_RS03915 and BALAT_RS04070 and pgsA.
- H2O + Dianteisoheptadecanoylphosphatidylglycerophosphate → Phosphate + H+ + Dianteisoheptadecanoylphosphatidylglycerol in the cytosol. anteisoheptadecanoyl-Phosphatidylglycerophosphate phosphohydrolase (EC 3.1.3.27), no gene assigned.
- 2 Dianteisoheptadecanoylphosphatidylglycerol → Glycerol + Anteisoheptadecanoylcardiolipin (B. subtilis) in the cytosol. anteisoheptadecanoyl-cardiolipin synthase, no gene assigned.
- L-Serine + CDP-1,2-dianteisoheptadecanoylglycerol → CMP + 2 H+ + Dianteisoheptadecanoylphosphatidylserine in the cytosol. anteisoheptadecanoyl-CDPdiacylglycerol-serine O-phosphatidyltransferase (EC 2.7.8.8), no gene assigned.
- 2 H+ + Dianteisoheptadecanoylphosphatidylserine → CO2 + Dianteisoheptadecanoylphosphatidylethanolamine in the cytosol. anteisoheptadecanoyl-phosphatidylserine decarboxylase (EC 4.1.1.65), no gene assigned.
- Glycerol-3-phosphate + fa12coa → CoA + 1-anteisoheptadecanoyl-sn-glycerol 3-phosphate in the cytosol. anteisoheptadecanoyl-glycerol-3-phosphate O-acyltransferase (EC 2.3.1.15), no gene assigned.
- → Protein biosynthesis in the cytosol. Protein biosynthesis, encoded by rplP and rplQ and gltX and lysS and rpsJ and rpsI and leuS and rpmH and cysS and rpsC and aspS and rplA and rpsH and rpsQ and BALAT_RS01970 and metG and alaS and thrS and rpmB and hisS and rpsP and trpS and rplN and rplB and rplM and rpsO and rpsK and tilS and rplX and rplD and rplO and rpsB and pheT and rplJ and rpmE and rpsM and rpmI and rpsS and rpmA and rplL and gatC and rplF and serS and rpmG and rpsR and rpmD and tyrS and rplS and rplW and rpsT and rpmE and rplC and ileS and rpmF and rplU and rplI and rpsD and rpmC and rpsF and gatA and gatB and rplT and valS and rplE and rpsG and argS and fmt and rpsL and rplR and rpsE and pheS and rplV.
- 5 H2O + Dextrin → 6 D-Glucose in the cytosol. Maltodextrin glucosidase (dextrin), encoded by BALAT_RS07850.
- ALCTT ⇌ 2-Oxo-3-hydroxyisovalerate in the cytosol. 2-Acetolactate methylmutase (EC 5.4.99.3), encoded by ilvC.
- 24 UDP-N-acetylglucosamine + Isopentadecanoyllipoteichoic acid (n=24), linked, unsubstituted ⇌ 24 UDP + Isopentadecanoyllipoteichoic acid (n=24), linked, N-acetyl-D-glucosamine in the cytosol. isopentadecanoyl-lipoteichoic acid synthesis (n=24), linked, N-acetylglucosamine substituted (EC 2.7.8.-), encoded by BALAT_RS02625.
- H2O + 5-Hydroxyisourate → CO2 + H+ + (R)-Allantoin in the cytosol. rxn04132, no gene assigned.
- 24 UDP-N-acetylglucosamine + Isoheptadecanoyllipoteichoic acid (n=24), linked, unsubstituted ⇌ 24 UDP + Isoheptadecanoyllipoteichoic acid (n=24), linked, N-acetyl-D-glucosamine in the cytosol. isoheptadecanoyl-lipoteichoic acid synthesis (n=24), linked, N-acetylglucosamine substituted (EC 2.7.8.-), encoded by BALAT_RS02625.
- ATP + CoA + fa1 → PPi + AMP + fa1coa in the cytosol. FACOAL140(ISO) (EC 6.2.1.3), encoded by BALAT_RS03360 and BALAT_RS06960 and BALAT_RS03805.
- fa1coa + 1-isotetradecanoyl-sn-glycerol 3-phosphate → CoA + H+ + 1,2-diisotetradecanoyl-sn-glycerol 3-phosphate in the cytosol. isotetradecanoyl-1-acylglycerol-3-phosphate O-acyltransferase (EC 2.3.1.51), encoded by BALAT_RS05475 and BALAT_RS01225.
- CTP + 1,2-diisotetradecanoyl-sn-glycerol 3-phosphate ⇌ PPi + H+ + CDP-1,2-diisotetradecanoylglycerol in the cytosol. isotetradecanoyl-phosphatidate cytidylyltransferase (EC 2.7.7.41), encoded by BALAT_RS03835.
- Glycerol-3-phosphate + CDP-1,2-diisotetradecanoylglycerol ⇌ CMP + Diisotetradecanoylphosphatidylglycerophosphate in the cytosol. isotetradecanoyl-CDPdiacylglycerol:sn-glycerol-3-phosphate 3-phosphatidyltransferase (EC 2.7.8.5), encoded by BALAT_RS03915 and BALAT_RS04070 and pgsA.
- ATP + CoA + fa11 → PPi + AMP + fa11coa in the cytosol. FACOAL170(ISO) (EC 6.2.1.3), encoded by BALAT_RS03360 and BALAT_RS03805 and BALAT_RS06960.
- fa11coa + 1-isoheptadecanoyl-sn-glycerol 3-phosphate → CoA + H+ + 1,2-diisoheptadecanoyl-sn-glycerol 3-phosphate in the cytosol. isoheptadecanoyl-1-acylglycerol-3-phosphate O-acyltransferase (EC 2.3.1.51), encoded by BALAT_RS05475 and BALAT_RS01225.
- CTP + 1,2-diisoheptadecanoyl-sn-glycerol 3-phosphate ⇌ PPi + H+ + CDP-1,2-diisoheptadecanoylglycerol in the cytosol. isoheptadecanoyl-phosphatidate cytidylyltransferase (EC 2.7.7.41), encoded by BALAT_RS03835.
- Glycerol-3-phosphate + CDP-1,2-diisoheptadecanoylglycerol ⇌ CMP + Diisoheptadecanoylphosphatidylglycerophosphate in the cytosol. isoheptadecanoyl-CDPdiacylglycerol:sn-glycerol-3-phosphate 3-phosphatidyltransferase (EC 2.7.8.5), encoded by BALAT_RS03915 and BALAT_RS04070 and pgsA.
- H2O + Diisoheptadecanoylphosphatidylglycerophosphate → Phosphate + H+ + Diisoheptadecanoylphosphatidylglycerol in the cytosol. isoheptadecanoyl-Phosphatidylglycerophosphate phosphohydrolase (EC 3.1.3.27), no gene assigned.
- 2 Diisoheptadecanoylphosphatidylglycerol → Glycerol + Isoheptadecanoylcardiolipin (B. subtilis) in the cytosol. isoheptadecanoyl-cardiolipin synthase, no gene assigned.
- L-Serine + CDP-1,2-diisoheptadecanoylglycerol → CMP + 2 H+ + Diisoheptadecanoylphosphatidylserine in the cytosol. isoheptadecanoyl-CDPdiacylglycerol-serine O-phosphatidyltransferase (EC 2.7.8.8), no gene assigned.
- 2 H+ + Diisoheptadecanoylphosphatidylserine → CO2 + Diisoheptadecanoylphosphatidylethanolamine in the cytosol. isoheptadecanoyl-phosphatidylserine decarboxylase (EC 4.1.1.65), no gene assigned.
- Glycerol-3-phosphate + fa11coa → CoA + 1-isoheptadecanoyl-sn-glycerol 3-phosphate in the cytosol. isoheptadecanoyl-glycerol-3-phosphate O-acyltransferase (EC 2.3.1.15), no gene assigned.
- 24 UDP-N-acetylglucosamine + Stearoyllipoteichoic acid (n=24), linked, unsubstituted ⇌ 24 UDP + Stearoyllipoteichoic acid (n=24), linked, N-acetyl-D-glucosamine in the cytosol. stearoyl-lipoteichoic acid synthesis (n=24), linked, N-acetylglucosamine substituted (EC 2.7.8.-), encoded by BALAT_RS02625.
- ATP + CoA + fa3 → PPi + AMP + fa3coa in the cytosol. FACOAL150(ISO) (EC 6.2.1.3), encoded by BALAT_RS03360 and BALAT_RS06960 and BALAT_RS03805.
- fa3coa + 1-isopentadecanoyl-sn-glycerol 3-phosphate → CoA + H+ + 1,2-diisopentadecanoyl-sn-glycerol 3-phosphate in the cytosol. isopentadecanoyl-1-acylglycerol-3-phosphate O-acyltransferase (EC 2.3.1.51), encoded by BALAT_RS05475 and BALAT_RS01225.
- CTP + 1,2-diisopentadecanoyl-sn-glycerol 3-phosphate ⇌ PPi + H+ + CDP-1,2-diisopentadecanoylglycerol in the cytosol. isopentadecanoyl-phosphatidate cytidylyltransferase (EC 2.7.7.41), encoded by BALAT_RS03835.
- Glycerol-3-phosphate + CDP-1,2-diisopentadecanoylglycerol ⇌ CMP + Diisopentadecanoylphosphatidylglycerophosphate in the cytosol. isopentadecanoyl-CDPdiacylglycerol:sn-glycerol-3-phosphate 3-phosphatidyltransferase (EC 2.7.8.5), encoded by BALAT_RS03915 and BALAT_RS04070 and pgsA.
- NAD + Dihydrolipoamide ⇌ NADH + H+ + Lipoamide in the cytosol. Dihydrolipoamide:NAD+ oxidoreductase (EC 1.8.1.4), encoded by BALAT_RS03465.
- 24 UDP-N-acetylglucosamine + Isohexadecanoyllipoteichoic acid (n=24), linked, unsubstituted ⇌ 24 UDP + Isohexadecanoyllipoteichoic acid (n=24), linked, N-acetyl-D-glucosamine in the cytosol. isohexadecanoyl-lipoteichoic acid synthesis (n=24), linked, N-acetylglucosamine substituted (EC 2.7.8.-), encoded by BALAT_RS02625.
- H+ + Myristoyl-CoA + 1-tetradecanoyl-sn-glycerol 3-phosphate → CoA + 1,2-ditetradecanoyl-sn-glycerol 3-phosphate in the cytosol. myristoyl-1-acylglycerol-3-phosphate O-acyltransferase (EC 2.3.1.51), encoded by BALAT_RS05475 and BALAT_RS01225.
- Phosphate + Glycogen ⇌ Glucose-1-phosphate + glycogen(n-1) in the cytosol. 1,4-alpha-glucan-branching enzyme, encoded by BALAT_RS00375.
- H2O + 5-Hydroxyisourate → CO2 + H+ + Allantoin in the cytosol. rxn04133, no gene assigned.
- 24 UDP-N-acetylglucosamine + Myristoyllipoteichoic acid (n=24), linked, unsubstituted ⇌ 24 UDP + Myristoyllipoteichoic acid (n=24), linked, N-acetyl-D-glucosamine in the cytosol. myristoyl-lipoteichoic acid synthesis (n=24), linked, N-acetylglucosamine substituted (EC 2.7.8.-), encoded by BALAT_RS02625.
- H2O + Cystathionine → NH3 + Pyruvate + Homocysteine in the cytosol. Cystathionine L-homocysteine-lyase (deaminating) (EC 4.4.1.8), encoded by BALAT_RS05300.
- TPP + ALCTT ⇌ Pyruvate + 2-Hydroxyethyl-ThPP in the cytosol. 2-Acetolactate pyruvate-lyase (carboxylating) (EC 2.2.1.6), encoded by BALAT_RS01375 and ilvN.
- Pyruvate + D-Arabinose → KDO in the cytosol. 3-deoxy-D-manno-octulosonate D-arabinose-lyase (pyruvate-forming) (EC 4.1.2.23), no gene assigned.
- 2-Oxobutyrate + 2-Hydroxyethyl-ThPP ⇌ TPP + 2-Aceto-2-hydroxybutanoate in the cytosol. (S)-2-Aceto-2-hydroxybutanoate pyruvate-lyase (carboxylating) (EC 2.2.1.6), encoded by BALAT_RS01375 and ilvN.
- 24 UDP-N-acetylglucosamine + Isotetradecanoyllipoteichoic acid (n=24), linked, unsubstituted ⇌ 24 UDP + Isotetradecanoyllipoteichoic acid (n=24), linked, N-acetyl-D-glucosamine in the cytosol. isotetradecanoyl-lipoteichoic acid synthesis (n=24), linked, N-acetylglucosamine substituted (EC 2.7.8.-), encoded by BALAT_RS02625.
- Palmitoyl-CoA + 1-hexadecanoyl-sn-glycerol 3-phosphate → CoA + 1,2-dihexadecanoyl-sn-glycerol 3-phosphate in the cytosol. palmitoyl-1-acylglycerol-3-phosphate O-acyltransferase (EC 2.3.1.51), encoded by BALAT_RS05475 and BALAT_RS01225.
- Isopentenyldiphosphate + all-trans-Heptaprenyl diphosphate → PPi + H+ + Farnesylfarnesylgeraniol in the cytosol. rxn12008 (EC 2.5.1.-), no gene assigned.
- 2-Oxoglutarate + H+ + Isochorismate → CO2 + Pyruvate + SHCHC in the cytosol. menaquinone biosynthesis protein-related (EC 2.5.1.64, 4.1.1.71, 4.1.3.-), no gene assigned.
- H2O + Adenosine 3-5-bisphosphate → Phosphate + AMP in the cytosol. Adenosine 3',5'-bisphosphate 3'-phosphohydrolase (EC 3.1.3.7), no gene assigned.
- O2 + 2-Octaprenyl-6-methoxyphenol → H2O + 2-Octaprenyl-6-methoxy-1,4-benzoquinone in the cytosol. 2-octaprenyl-6-methoxyphenol hydroxylase, no gene assigned.
- O2 + 2 2-Octaprenylphenol → 2 2-Octaprenyl-6-hydroxyphenol in the cytosol. 2-octaprenylphenol hydroxylase, no gene assigned.
- NAD + 4-Hydroxy-benzylalcohol → NADH + H+ + p-Hydroxybenzaldehyde in the cytosol. 4-hydroxy-benzyl-alcohol dehydrogenase, no gene assigned.
- NH3 + H2O2 + Glycolaldehyde → H2O + O2 + Aminoethanol in the cytosol. Ethanolamine:oxygen oxidoreductase (deaminating) (EC 1.4.3.8), no gene assigned.
- 2 Phosphatidylglycerol dioctadecanoyl → Glycerol + Stearoylcardiolipin (B. subtilis) in the cytosol. stearoyl-cardiolipin synthase, no gene assigned.
- S-Adenosyl-homocysteine + H+ + 5-Methyltetrahydropteroyltri-L-glutamate ⇌ S-Adenosyl-L-methionine + Tetrahydropteroyltri-L-glutamate in the cytosol. Methyltransferase (EC 2.1.1.-), encoded by metE.
- S-Adenosyl-L-methionine + Putrescine → CO2 + 5-Methylthioadenosine + Spermidine in the cytosol. Spermidine synthase, no gene assigned.
- H+ + 5-Methylthioadenosine + L-Homoserine → H2O + S-Adenosyl-L-methionine in the cytosol. S-Adenosyl-L-methionine hydrolase (EC 3.3.1.2), no gene assigned.
- NADH + L-Serine + H+ + Tetrahydropteroyltri-L-glutamate → H2O + NAD + Glycine + 5-Methyltetrahydropteroyltri-L-glutamate in the cytosol. 5-methyltetrahydropteroyltri-l-glutamate synthesis, no gene assigned.
- H2O + trdox + Peptide-L-methionine ⇌ trdrd + Peptide-L-methionine (R)-S-oxide in the cytosol. peptide-methionine:thioredoxin-disulfide S-oxidoreductase (EC 1.8.4.12), encoded by msrB.
- H2O2 + trdrd → 2 H2O + trdox in the cytosol. hydrogen peroxide reductase (thioredoxin) (EC 1.11.1.-), encoded by trxA.
- Malonyl-acyl-carrierprotein- + 13-methyl-tetra-decanoyl-ACP → CO2 + ACP + 15-methyl-3-oxo-hexa-decanoyl-ACP in the cytosol. 13-methyl-tetra-decanoyl-ACP:malonyl-[acyl-carrier-protein] C-acyltransferase (decarboxylating) (EC 2.3.1.0), no gene assigned.
- Isovaleryl-CoA + ACP → CoA + H+ + isovaleryl-ACP in the cytosol. 3-methylbutanoyl-CoA:[acyl-carrier-protein] transferase (EC 2.3.1.0), no gene assigned.
- Malonyl-acyl-carrierprotein- + isovaleryl-ACP → CO2 + ACP + 5-methyl-3-oxo-hexanoyl-ACP in the cytosol. 3-methylbutanoyl-ACP:malonyl-[acyl-carrier-protein] C-acyltransferase (decarboxylating) (EC 2.3.1.0), no gene assigned.
- 2-Methylbutyryl-CoA + ACP → CoA + H+ + 2-methylbutyryl-ACP in the cytosol. 2-methylbutanoyl-CoA:[acyl-carrier-protein] transferase (EC 2.3.1.0), no gene assigned.
- Malonyl-acyl-carrierprotein- + 2-methylbutyryl-ACP → CO2 + ACP + 4-methyl-3-oxo-hexanoyl-ACP in the cytosol. 4-methyl-3-oxo-hexanoyl-ACP:malonyl-[acyl-carrier-protein] C-acyltransferase (decarboxylating) (EC 2.3.1.0), no gene assigned.
- Myristoyl-CoA + ACP → CoA + Myristoyl-ACP in the cytosol. [Acyl-carrier-protein] acetyltransferase, no gene assigned.
- NAD + Myristoyl-ACP → NADH + 2 H+ + Tetradecenoyl-ACP in the cytosol. Myristoyl-[acyl-carrier protein] synthase, no gene assigned.
- H2O + Tetradecenoyl-ACP → HMA in the cytosol. (3R)-3-Hydroxypalmitoyl-[acyl-carrier-protein] hydro-lyase, no gene assigned.
- NADPH + H+ + 4-methyl-3-oxo-hexanoyl-ACP → NADP + 4-methyl-3-hydroxy-hexanoyl-ACP in the cytosol. 4-methyl-3-oxo-hexanoyl-ACP:NADP+ oxidoreductase (EC 1.1.1.0), no gene assigned.
- 4-methyl-3-hydroxy-hexanoyl-ACP → H2O + 4-methyl-trans-hex-2-enoyl-ACP in the cytosol. 4-methyl-3-hydroxy-hexanoyl-ACP hydro-lyase (EC 4.2.1.0), no gene assigned.
- NADPH + H+ + 4-methyl-trans-hex-2-enoyl-ACP → NADP + 4-methyl-hexanoyl-ACP in the cytosol. 4-methyl-trans-hex-2-enoyl-ACP:NADP+ oxidoreductase (A-specific) (EC 1.3.1.0), no gene assigned.
- Malonyl-acyl-carrierprotein- + 4-methyl-hexanoyl-ACP → CO2 + ACP + 6-methyl-3-oxo-octanoyl-ACP in the cytosol. 4-methyl-hexanoyl-ACP:malonyl-[acyl-carrier-protein] C-acyltransferase (decarboxylating) (EC 2.3.1.0), no gene assigned.
- NADPH + H+ + 6-methyl-3-oxo-octanoyl-ACP → NADP + 6-methyl-3-hydroxy-octanoyl-ACP in the cytosol. 6-methyl-3-oxo-octanoyl-ACP:NADP+ oxidoreductase (EC 1.1.1.0), no gene assigned.
- 6-methyl-3-hydroxy-octanoyl-ACP → H2O + 6-methyl-trans-oct-2-enoyl-ACP in the cytosol. 6-methyl-3-hydroxy-octanoyl-ACP hydro-lyase (EC 4.2.1.0), no gene assigned.
- NADH + H+ + 6-methyl-trans-oct-2-enoyl-ACP → NAD + 6-methyl-octanoyl-ACP in the cytosol. 6-methyl-trans-oct-2-enoyl-ACP:NAD+ oxidoreductase (A-specific) (EC 1.3.1.0), no gene assigned.
- Malonyl-acyl-carrierprotein- + 6-methyl-octanoyl-ACP → CO2 + ACP + 8-methyl-3-oxo-decanoyl-ACP in the cytosol. 6-methyl-octanoyl-ACP:malonyl-[acyl-carrier-protein] C-acyltransferase (decarboxylating) (EC 2.3.1.0), no gene assigned.
- NADPH + H+ + 8-methyl-3-oxo-decanoyl-ACP → NADP + 8-methyl-3-hydroxy-decanoyl-ACP in the cytosol. 8-methyl-3-oxo-decanoyl-ACP:NADP+ oxidoreductase (EC 1.1.1.0), no gene assigned.
- 8-methyl-3-hydroxy-decanoyl-ACP → H2O + 8-methyl-trans-dec-2-enoyl-ACP in the cytosol. 8-methyl-3-hydroxy-decanoyl-ACP hydro-lyase (EC 4.2.1.0), no gene assigned.
- NADH + H+ + 8-methyl-trans-dec-2-enoyl-ACP → NAD + 8-methyl-decanoyl-ACP in the cytosol. 8-methyl-trans-dec-2-enoyl-ACP:NAD+ oxidoreductase (A-specific) (EC 1.3.1.0), no gene assigned.
- Malonyl-acyl-carrierprotein- + 8-methyl-decanoyl-ACP → CO2 + ACP + 10-methyl-3-oxo-dodecanoyl-ACP in the cytosol. 8-methyl-decanoyl-ACP:malonyl-[acyl-carrier-protein] C-acyltransferase (decarboxylating) (EC 2.3.1.0), no gene assigned.
- NADPH + H+ + 10-methyl-3-oxo-dodecanoyl-ACP → NADP + 10-methyl-3-hydroxy-dodecanoyl-ACP in the cytosol. 10-methyl-3-oxo-dodecanoyl-ACP:NADP+ oxidoreductase (EC 1.1.1.0), no gene assigned.
- 10-methyl-3-hydroxy-dodecanoyl-ACP → H2O + 10-methyl-trans-dodec-2-enoyl-ACP in the cytosol. 10-methyl-3-hydroxy-dodecanoyl-ACP hydro-lyase (EC 4.2.1.0), no gene assigned.
- NADPH + H+ + 10-methyl-trans-dodec-2-enoyl-ACP → NADP + 10-methyl-dodecanoyl-ACP in the cytosol. 10-methyl-trans-dodec-2-enoyl-ACP:NADP+ oxidoreductase (A-specific) (EC 1.3.1.0), no gene assigned.
- Malonyl-acyl-carrierprotein- + 10-methyl-dodecanoyl-ACP → CO2 + ACP + 12-methyl-3-oxo-tetra-decanoyl-ACP in the cytosol. 10-methyl-dodecanoyl-ACP:malonyl-[acyl-carrier-protein] C-acyltransferase (decarboxylating) (EC 2.3.1.0), no gene assigned.
- NADPH + H+ + 12-methyl-3-oxo-tetra-decanoyl-ACP → NADP + 12-methyl-3-hydroxy-tetra-decanoyl-ACP in the cytosol. 12-methyl-3-oxo-tetra-decanoyl-ACP:NADP+ oxidoreductase (EC 1.1.1.0), no gene assigned.
- 12-methyl-3-hydroxy-tetra-decanoyl-ACP → H2O + 12-methyl-trans-tetra-dec-2-enoyl-ACP in the cytosol. 12-methyl-3-hydroxy-tetra-decanoyl-ACP hydro-lyase (EC 4.2.1.0), no gene assigned.
- NADH + H+ + 12-methyl-trans-tetra-dec-2-enoyl-ACP → NAD + 12-methyl-tetra-decanoyl-ACP in the cytosol. 12-methyl-trans-tetra-dec-2-enoyl-ACP:NAD+ oxidoreductase (A-specific) (EC 1.3.1.0), no gene assigned.
- Malonyl-acyl-carrierprotein- + 12-methyl-tetra-decanoyl-ACP → CO2 + ACP + 14-methyl-3-oxo-hexa-decanoyl-ACP in the cytosol. 12-methyl-tetra-decanoyl-ACP:malonyl-[acyl-carrier-protein] C-acyltransferase (decarboxylating) (EC 2.3.1.0), no gene assigned.
- NADPH + H+ + 14-methyl-3-oxo-hexa-decanoyl-ACP → NADP + 14-methyl-3-hydroxy-hexa-decanoyl-ACP in the cytosol. 14-methyl-3-oxo-hexa-decanoyl-ACP:NADP+ oxidoreductase (EC 1.1.1.0), no gene assigned.
- 14-methyl-3-hydroxy-hexa-decanoyl-ACP → H2O + 14-methyl-trans-hexa-dec-2-enoyl-ACP in the cytosol. 14-methyl-3-hydroxy-hexa-decanoyl-ACP hydro-lyase (EC 4.2.1.0), no gene assigned.
- NADPH + H+ + 14-methyl-trans-hexa-dec-2-enoyl-ACP → NADP + 14-methyl-hexa-decanoyl-ACP in the cytosol. 14-methyl-trans-hexa-dec-2-enoyl-ACP:NADP+ oxidoreductase (A-specific) (EC 1.3.1.0), no gene assigned.
- CoA + 2 H+ + 14-methyl-hexa-decanoyl-ACP → fa12coa + ACP in the cytosol. 14-methyl-hexa-decanoyl-ACP:[acyl-carrier-protein] transferase (EC 2.3.1.0), no gene assigned.
- NADPH + H+ + 5-methyl-3-oxo-hexanoyl-ACP → NADP + 5-methyl-3-hydroxy-hexanoyl-ACP in the cytosol. 5-methyl-3-oxo-hexanoyl-ACP:NADP+ oxidoreductase (EC 1.1.1.0), no gene assigned.
- 5-methyl-3-hydroxy-hexanoyl-ACP → H2O + 5-methyl-trans-hex-2-enoyl-ACP in the cytosol. 5-methyl-3-hydroxy-hexanoyl-ACP hydro-lyase (EC 4.2.1.0), no gene assigned.
- NADPH + H+ + 5-methyl-trans-hex-2-enoyl-ACP → NADP + 5-methyl-hexanoyl-ACP in the cytosol. 5-methyl-trans-hex-2-enoyl-ACP:NADP+ oxidoreductase (A-specific) (EC 1.3.1.0), no gene assigned.
- Malonyl-acyl-carrierprotein- + 5-methyl-hexanoyl-ACP → CO2 + ACP + 7-methyl-3-oxo-octanoyl-ACP in the cytosol. 5-methyl-hexanoyl-ACP:malonyl-[acyl-carrier-protein] C-acyltransferase (decarboxylating) (EC 2.3.1.0), no gene assigned.
- NADPH + H+ + 7-methyl-3-oxo-octanoyl-ACP → NADP + 7-methyl-3-hydroxy-octanoyl-ACP in the cytosol. 7-methyl-3-oxo-octanoyl-ACP:NADP+ oxidoreductase (EC 1.1.1.0), no gene assigned.
- 7-methyl-3-hydroxy-octanoyl-ACP → H2O + 7-methyl-trans-oct-2-enoyl-ACP in the cytosol. 7-methyl-3-hydroxy-octanoyl-ACP hydro-lyase (EC 4.2.1.0), no gene assigned.
- NADPH + H+ + 7-methyl-trans-oct-2-enoyl-ACP → NADP + 7-methyl-octanoyl-ACP in the cytosol. 7-methyl-trans-oct-2-enoyl-ACP:NADP+ oxidoreductase (A-specific) (EC 1.3.1.0), no gene assigned.
- Malonyl-acyl-carrierprotein- + 7-methyl-octanoyl-ACP → CO2 + ACP + 9-methyl-3-oxo-decanoyl-ACP in the cytosol. 7-methyl-octanoyl-ACP:malonyl-[acyl-carrier-protein] C-acyltransferase (decarboxylating) (EC 2.3.1.0), no gene assigned.
- NADPH + H+ + 9-methyl-3-oxo-decanoyl-ACP → NADP + 9-methyl-3-hydroxy-decanoyl-ACP in the cytosol. 9-methyl-3-oxo-decanoyl-ACP:NADP+ oxidoreductase (EC 1.1.1.0), no gene assigned.
- 9-methyl-3-hydroxy-decanoyl-ACP → H2O + 9-methyl-trans-dec-2-enoyl-ACP in the cytosol. 9-methyl-3-hydroxy-decanoyl-ACP hydro-lyase (EC 4.2.1.0), no gene assigned.
- NADH + H+ + 9-methyl-trans-dec-2-enoyl-ACP → NAD + 9-methyl-decanoyl-ACP in the cytosol. 9-methyl-trans-dec-2-enoyl-ACP:NAD+ oxidoreductase (A-specific) (EC 1.3.1.0), no gene assigned.
- Malonyl-acyl-carrierprotein- + 9-methyl-decanoyl-ACP → CO2 + ACP + 11-methyl-3-oxo-dodecanoyl-ACP in the cytosol. 9-methyl-decanoyl-ACP:malonyl-[acyl-carrier-protein] C-acyltransferase (decarboxylating) (EC 2.3.1.0), no gene assigned.
- NADPH + H+ + 11-methyl-3-oxo-dodecanoyl-ACP → NADP + 11-methyl-3-hydroxy-dodecanoyl-ACP in the cytosol. 11-methyl-3-oxo-dodecanoyl-ACP:NADP+ oxidoreductase (EC 1.1.1.0), no gene assigned.
- 11-methyl-3-hydroxy-dodecanoyl-ACP → H2O + 11-methyl-trans-dodec-2-enoyl-ACP in the cytosol. 11-methyl-3-hydroxy-dodecanoyl-ACP hydro-lyase (EC 4.2.1.0), no gene assigned.
- NADH + H+ + 11-methyl-trans-dodec-2-enoyl-ACP → NAD + 11-methyl-dodecanoyl-ACP in the cytosol. 11-methyl-trans-dodec-2-enoyl-ACP:NAD+ oxidoreductase (A-specific) (EC 1.3.1.0), no gene assigned.
- Malonyl-acyl-carrierprotein- + 11-methyl-dodecanoyl-ACP → CO2 + ACP + 13-methyl-3-oxo-tetra-decanoyl-ACP in the cytosol. 11-methyl-dodecanoyl-ACP:malonyl-[acyl-carrier-protein] C-acyltransferase (decarboxylating) (EC 2.3.1.0), no gene assigned.
- NADPH + H+ + 13-methyl-3-oxo-tetra-decanoyl-ACP → NADP + 13-methyl-3-hydroxy-tetra-decanoyl-ACP in the cytosol. 13-methyl-3-oxo-tetra-decanoyl-ACP:NADP+ oxidoreductase (EC 1.1.1.0), no gene assigned.
- 13-methyl-3-hydroxy-tetra-decanoyl-ACP → H2O + 13-methyl-trans-tetra-dec-2-enoyl-ACP in the cytosol. 13-methyl-3-hydroxy-tetra-decanoyl-ACP hydro-lyase (EC 4.2.1.0), no gene assigned.
- NADH + H+ + 13-methyl-trans-tetra-dec-2-enoyl-ACP → NAD + 13-methyl-tetra-decanoyl-ACP in the cytosol. 13-methyl-trans-tetra-dec-2-enoyl-ACP:NAD+ oxidoreductase (A-specific) (EC 1.3.1.0), no gene assigned.
- NADPH + H+ + 15-methyl-3-oxo-hexa-decanoyl-ACP → NADP + 15-methyl-3-hydroxy-hexa-decanoyl-ACP in the cytosol. 15-methyl-3-oxo-hexa-decanoyl-ACP:NADP+ oxidoreductase (EC 1.1.1.0), no gene assigned.
- 15-methyl-3-hydroxy-hexa-decanoyl-ACP → H2O + 15-methyl-trans-hexa-dec-2-enoyl-ACP in the cytosol. 15-methyl-3-hydroxy-hexa-decanoyl-ACP hydro-lyase (EC 4.2.1.0), no gene assigned.
- NADPH + H+ + 15-methyl-trans-hexa-dec-2-enoyl-ACP → NADP + 15-methyl-hexa-decanoyl-ACP in the cytosol. 15-methyl-trans-hexa-dec-2-enoyl-ACP:NADP+ oxidoreductase (A-specific) (EC 1.3.1.0), no gene assigned.
- CoA + 2 H+ + 15-methyl-hexa-decanoyl-ACP → fa11coa + ACP in the cytosol. 15-methyl-hexa-decanoyl-ACP:[acyl-carrier-protein] transferase (EC 2.3.1.0), no gene assigned.

Genes: BALAT_RS03360, BALAT_RS03805, BALAT_RS06960, BALAT_RS02625, acnA, BALAT_RS03590, topA, BALAT_RS02660, BALAT_RS06330, dnaX, dnaE, BALAT_RS03135, dnaA, gyrA, BALAT_RS05450, ligA, BALAT_RS05415, dnaN, BALAT_RS01110, BALAT_RS04670, gyrB, dnaG, BALAT_RS07400, map, pepN, BALAT_RS05790, BALAT_RS03915, BALAT_RS04070, pgsA, BALAT_RS03835, metE, BALAT_RS05475, BALAT_RS01225, BALAT_RS03630, purE, purK, BALAT_RS01575, gmk, BALAT_RS07850, BALAT_RS05455, BALAT_RS02030, rpoB, trmD, BALAT_RS06650, BALAT_RS07975, rnpA, rnc, nusA, arfA, BALAT_RS05570, rplP, rplQ, gltX, lysS, rpsJ, rpsI, leuS, rpmH, cysS, rpsC, aspS, rplA, rpsH, rpsQ, BALAT_RS01970, metG, alaS, thrS, rpmB, hisS, rpsP, trpS, rplN, rplB, rplM, rpsO, rpsK, tilS, rplX, rplD, rplO, rpsB, pheT, rplJ, rpmE, rpsM, rpmI, rpsS, rpmA, rplL, gatC, rplF, serS, rpmG, rpsR, rpmD, tyrS, rplS, rplW, rpsT, rplC, ileS, rpmF, rplU, rplI, rpsD, rpmC, rpsF, gatA, gatB, rplT, valS, rplE, rpsG, argS, fmt, rpsL, rplR, rpsE, pheS, rplV, BALAT_RS06300, BALAT_RS01525, BALAT_RS04690, BALAT_RS05825, ilvC, xylA, manA, BALAT_RS00755, BALAT_RS00230, msrB, pgi, BALAT_RS03465, BALAT_RS01375, ilvN, BALAT_RS00375, BALAT_RS06720, BALAT_RS01085, trxA, BALAT_RS05300